A KEGG organism pathway
Organism: Mesorhizobium sp. WSM4904 (Prokaryotes > Bacteria > Alphaproteobacteria > Mesorhizobium)
Derived from the reference map by orthology, which does not show that the pathway is active here.
Only part of this genome's gene assignments is listed here.

Reactions
* Sulfate => Adenylyl sulfate. ATP + Sulfate <=> Diphosphate + Adenylyl sulfate (R00529, EC 2.7.7.4). Catalysed by bifunctional enzyme CysN/CysC: cysN (QAZ47_27845); sulfate adenylyltransferase subunit 2: cysD (QAZ47_27850).
* (2S,4S)-4-Hydroxy-2,3,4,5-tetrahydrodipicolinate => 2,3,4,5-Tetrahydrodipicolinate. 2,3,4,5-Tetrahydrodipicolinate + NAD+ + H2O <=> (2S,4S)-4-Hydroxy-2,3,4,5-tetrahydrodipicolinate + NADH + H+ (R04198, EC 1.17.1.8). Catalysed by 4-hydroxy-tetrahydrodipicolinate reductase: dapB (QAZ47_03910).
* (2S,4S)-4-Hydroxy-2,3,4,5-tetrahydrodipicolinate => 2,3,4,5-Tetrahydrodipicolinate. 2,3,4,5-Tetrahydrodipicolinate + NADP+ + H2O <=> (2S,4S)-4-Hydroxy-2,3,4,5-tetrahydrodipicolinate + NADPH + H+ (R04199, EC 1.17.1.8). Catalysed by 4-hydroxy-tetrahydrodipicolinate reductase: dapB.

The pathway described above: Monobactam biosynthesis - Mesorhizobium sp. WSM4904
KEGG pathway mews00261
Class: Metabolism > Biosynthesis of other secondary metabolites
